Glycine and Serine Metabolism in Salmonella enterica subsp. enterica serovar Typhimurium str. LT2
Subsystem of iRR1083 (areias03/tmCOM), a genome-scale metabolic model of Salmonella enterica subsp. enterica serovar Typhimurium str. LT2. It holds 6 reactions and 9 genes.
The model file names no subsystems; reactions are grouped by the subsystem or pathway that their identifiers have in BiGG, VMH, KEGG or MetaCyc, so a group may be only a fragment of its pathway.

- NAD+ + L Threonine -> H + Nicotinamide adenine dinucleotide reduced + L 2 Amino 3 oxobutanoate in the cytosol. L-threonine dehydrogenase (EC 1.1.1.103), encoded by tdh [STM3708].
- 3 Phospho D glycerate + NAD+ -> H + 3 Phosphohydroxypyruvate + Nicotinamide adenine dinucleotide reduced in the cytosol. Phosphoglycerate dehydrogenase (EC 1.1.1.95), encoded by serA [STM3062].
- L Glutamate + 3 Phosphohydroxypyruvate -> 2 Oxoglutarate + O Phospho L serine in the cytosol. Phosphoserine transaminase (EC 2.6.1.52), encoded by serC [STM0977].
- H2O + O Phospho L serine -> L Serine + Phosphate in the cytosol. Phosphoserine phosphatase (L-serine) (EC 3.1.3.3), encoded by serB [STM4578].
- L Serine -> Pyruvate + Ammonium in the cytosol. L-serine deaminase (EC 4.3.1.15, 4.3.1.17, 4.3.1.19), encoded by sdaA [STM1826] or STM2196 or sdaB [STM2971] or tdcG [STM3240].
- D Serine -> Pyruvate + Ammonium in the cytosol. D-serine deaminase (EC 4.3.1.18), encoded by dsdA [STM3802].

Genes: serB, tdh, serA, serC, dsdA, sdaA, STM2196, sdaB, tdcG